Organism: Saccharomyces cerevisiae S288C
Source: YMDB

## Reactions of these enzymes among the pathway's metabolites
1. PA(14:0/15:1(9Z)) + Hydrogen Ion + Cytidine triphosphate => Pyrophosphate + CDP-DG(14:0/15:1(9Z)); enzyme: Phosphatidate cytidylyltransferase (CDS1), Phosphatidate cytidylyltransferase, mitochondrial (TAM41)
2. CDP-DG(14:0/15:1(9Z)) + Glycerol 3-phosphate => PGP(16:0/16:0) + Hydrogen Ion + Cytidine monophosphate; enzyme: CDP-diacylglycerol--glycerol-3-phosphate 3-phosphatidyltransferase (PGS1)
3. PGP(16:0/16:0) + water => phosphate + PG(16:0/16:0); enzyme: Phosphatidylglycerophosphatase GEP4, mitochondrial (GEP4)
4. PG(16:0/16:0) + CDP-DG(18:1(11Z)/23:1(11Z)) => Cytidine monophosphate + Hydrogen Ion + CL(14:0/15:1(9Z)/18:1(11Z)/23:1(11Z)); enzyme: Cardiolipin synthase (CRD1)
5. CL(14:0/15:1(9Z)/18:1(11Z)/23:1(11Z)) => 1-MLCL(0:0/16:0/16:0/16:0); enzyme: Cld1p (N1P9W4)
6. 2-MLCL(16:0/16:0/16:0/0:0) => CL(14:0/15:1(9Z)/18:1(11Z)/23:1(11Z)); enzyme: Taz1p (N1NWI7)

## Proteins
Probable 1-acyl-sn-glycerol-3-phosphate acyltransferase (SLC1, YDL052C, P33333); Glycerol-3-phosphate O-acyltransferase 1 (GPT1, YBL011W, P32784); Glycerol-3-phosphate O-acyltransferase 2 (GPT2, YKR067W, P36148); Lysophospholipid acyltransferase (ALE1, YOR175C, Q08548); CDP-diacylglycerol--glycerol-3-phosphate 3-phosphatidyltransferase (PGS1, YCL004W, P25578); Phosphatidate cytidylyltransferase (CDS1, YBR029C, P38221); Cardiolipin synthase (CRD1, YDL142C, Q07560); Lipase 5 (TGL5, YOR081C, Q12043); Lipase 4 (TGL4, YKR089C, P36165); Phosphatidylglycerophosphatase GEP4, mitochondrial (GEP4, YHR100C, P38812); Taz1p (N1NWI7); Cld1p (N1P9W4); Mitochondrial distribution and morphology protein 35 (MDM35, YKL053C-A, O60200); Mitochondrial distribution and morphology protein 10 (MDM10, YAL010C, P18409); Maintenance of mitochondrial morphology protein 1 (MMM1, YLL006W, P41800); Mitochondrial distribution and morphology protein 34 (MDM34, YGL219C, P53083); Phosphatidate cytidylyltransferase, mitochondrial (TAM41, YGR046W, P53230); Protein UPS1, mitochondrial (UPS1, YLR193C, Q05776); Lysophosphatidic acid:oleoyl-CoA acyltransferase 1 (LOA1, YPR139C, Q06508); Mitochondrial distribution and morphology protein 12 (MDM12, YOL009C, Q92328)

## Metabolites
Coenzyme A; Glycerol 3-phosphate; Pyrophosphate; LPA(16:0/0:0); Cytidine triphosphate; Palmityl-CoA; Dihydroxyacetone phosphate; Cytidine monophosphate; NADPH; NADP; hexadec-2-enoyl-CoA; palmitoyl-CoA; hydron; water; phosphate; PA(16:0/16:1(9Z)); CL(14:0/15:1(9Z)/18:1(11Z)/23:1(11Z)); 1-MLCL(0:0/16:0/16:0/16:0); 2-MLCL(16:0/16:0/16:0/0:0); CDP-DG(14:0/15:1(9Z)); CDP-DG(18:1(11Z)/23:1(11Z)); PA(14:0/15:1(9Z)); PGP(16:0/16:0); PG(16:0/16:0); Glycerone phosphate

Pathway: Cardiolipin Biosynthesis CL(14:0/15:1(9Z)/18:1(11Z)/23:1(11Z)) (PW008939)